Serratia_liquefaciens_S45_bc45_testmultiplegenomes (TheMEMOLab/SalmonMicrobialGenomeAtlas_SMGA): CoA synthesis
Organism: Serratia liquefaciens
12 reactions and 9 genes.

1. 3-methyl-2-oxobutanoate hydroxymethyltransferase (MOHMT), EC 2.1.2.11
   3-methyl-2-oxobutanoate + H2O + 5,10-Methylenetetrahydrofolate => 2-Dehydropantoate + 5,6,7,8-Tetrahydrofolate  (cytosol)
   Genes: Serratia_liquefaciens_S45_bc45__testmultiplegenomes.RAST.CDS.2795

2. 2 dehydropantoate 2 reductase (DPRr)
   2-Dehydropantoate + H+ + NADPH <=> NADP+ + (R)-Pantoate  (cytosol)
   Genes: Serratia_liquefaciens_S45_bc45__testmultiplegenomes.RAST.CDS.825

3. pantothenate synthase (PANTS), EC 6.3.2.1
   beta-alanine + ATP + (R)-Pantoate => AMP + H+ + (R)-Pantothenate + Diphosphate  (cytosol)
   Genes: Serratia_liquefaciens_S45_bc45__testmultiplegenomes.RAST.CDS.2794

4. Pantothenate Kinase (PNTK), EC 2.7.1.33
   ATP + (R)-Pantothenate => D-4-Phosphopantothenate + ADP + H+  (cytosol)
   Genes: Serratia_liquefaciens_S45_bc45__testmultiplegenomes.RAST.CDS.1638

5. Phosphopantothenate-Cysteine Ligase (PPNCL3), EC 6.3.2, 6.3.2.5
   D-4-Phosphopantothenate + ATP + L-cysteine => N-((R)-4-Phosphopantothenoyl)-L-cysteine + AMP + H+ + Diphosphate  (cytosol)
   Genes: Serratia_liquefaciens_S45_bc45__testmultiplegenomes.RAST.CDS.2007

6. Phosphopantothenoylcysteine Decarboxylase (PPCDC), EC 4.1.1.36
   N-((R)-4-Phosphopantothenoyl)-L-cysteine + H+ => CO2 + Pantetheine 4-phosphate  (cytosol)
   Genes: Serratia_liquefaciens_S45_bc45__testmultiplegenomes.RAST.CDS.2007

7. Phosphopantetheine Adenylyltransferase (Ec 2.7.7.3) (PTPAT)
   ATP + H+ + Pantetheine 4-phosphate => Dephospho-CoA + Diphosphate  (cytosol)
   Genes: Serratia_liquefaciens_S45_bc45__testmultiplegenomes.RAST.CDS.2012

8. Dephospho Coenzyme A Kinase (DPCOAK), EC 2.7.1.24
   ATP + Dephospho-CoA => ADP + CoA + H+  (cytosol)
   Genes: Serratia_liquefaciens_S45_bc45__testmultiplegenomes.RAST.CDS.1131

9. ATP:Pantothenate 4-Phosphotransferase (r0578)
   ATP + pantetheine <=> ADP + H+ + Pantetheine 4-phosphate  (cytosol)
   Genes: Serratia_liquefaciens_S45_bc45__testmultiplegenomes.RAST.CDS.1638

10. (R)-4-Phosphopantothenate:L-Cysteine Ligase Ec:6.3.2.5 (r0671)
   D-4-Phosphopantothenate + CTP + L-cysteine => N-((R)-4-Phosphopantothenoyl)-L-cysteine + CMP + H+ + Diphosphate  (cytosol)
   Genes: Serratia_liquefaciens_S45_bc45__testmultiplegenomes.RAST.CDS.2007

11. acyl-carrier protein synthase (ACPS1), EC 2.7.8.7
   apoprotein + CoA => acyl carrier protein + H+ + adenosine 3,5-bismonophosphate(4-)  (cytosol)
   Genes: Serratia_liquefaciens_S45_bc45__testmultiplegenomes.RAST.CDS.3149

12. [acyl-carrier-protein] phosphodiesterase (ACPpds), EC 3.1.4.14
   acyl carrier protein + H2O => apoprotein + H+ + Pantetheine 4-phosphate  (cytosol)
   Genes: Serratia_liquefaciens_S45_bc45__testmultiplegenomes.RAST.CDS.853